model_aferrooxidans_tese (ruirnunes/MicrobialCommunity): Cysteine and methionine metabolism
Organism: an organism or community that the file does not name
15 reactions and 12 genes.

1. L-Cystathionine + H2O => L-Cysteine + Ammonia + 2-Oxobutanoate (R01001__cytop), EC 4.4.1.1
   L-Cystathionine + H2O → L-Cysteine + 2-Oxobutanoate + Ammonia  (cytoplasmic)
   Genes: Afer_1495

2. L-Cysteine + H2O => Hydrogen sulfide + Pyruvate + Ammonia (R00782__cytop), EC 4.4.1.13, 4.4.1.28, 4.4.1.1
   L-Cysteine + H2O → Ammonia + Pyruvate + Hydrogen sulfide  (cytoplasmic)
   Genes: Afer_1495

3. Hydrogen sulfide + L-Aspartate 4-semialdehyde + 2 Reduced ferredoxin + 2 H+ => L-Homocysteine + H2O + 2 Oxidized ferredoxin (R12505__cytop), EC 2.8.1.16
   L-Aspartate 4-semialdehyde + 2 Reduced ferredoxin + 2 H+ + Hydrogen sulfide → L-Homocysteine + 2 Oxidized ferredoxin + H2O  (cytoplasmic)
   Genes: Afer_1840

4. 5-Methyltetrahydrofolate + L-Homocysteine => Tetrahydrofolate + L-Methionine (R00946__cytop), EC 2.1.1.13
   L-Homocysteine + 5-Methyltetrahydrofolate → L-Methionine + Tetrahydrofolate  (cytoplasmic)
   Genes: Afer_0723

5. ATP + L-Methionine + H2O => Orthophosphate + Diphosphate + S-Adenosyl-L-methionine (R00177__cytop), EC 2.5.1.6
   L-Methionine + ATP + H2O → Diphosphate + S-Adenosyl-L-methionine + Orthophosphate  (cytoplasmic)
   Genes: Afer_1692

6. O-Acetyl-L-serine + Hydrogen sulfide => L-Cysteine + Acetate (R00897__cytop), EC 2.5.1.65, 2.5.1.47
   O-Acetyl-L-serine + Hydrogen sulfide → L-Cysteine + Acetate  (cytoplasmic)
   Genes: Afer_1336 or Afer_0269

7. O-Phospho-L-serine + Hydrogen sulfide => L-Cysteine + Orthophosphate (R07274__cytop), EC 2.5.1.65, 2.5.1.47
   O-Phospho-L-serine + Hydrogen sulfide → L-Cysteine + Orthophosphate  (cytoplasmic)
   Genes: Afer_1336 or Afer_0269

8. L-Aspartate 4-semialdehyde + Orthophosphate + NADP+ <=> 4-Phospho-L-aspartate + NADPH + H+ (R02291__cytop), EC 1.2.1.11
   NADP+ + L-Aspartate 4-semialdehyde + Orthophosphate ⇌ NADPH + H+ + 4-Phospho-L-aspartate  (cytoplasmic)
   Genes: Afer_0112

9. L-Serine + Acetyl-CoA => O-Acetyl-L-serine + CoA (R00586__cytop), EC 6.2.1.63
   L-Serine + Acetyl-CoA → O-Acetyl-L-serine + CoA  (cytoplasmic)

10. L-Aspartate 4-semialdehyde + NADPH + H+ => L-Homoserine + NADP+ (R01775__cytop), EC 1.1.1.3
   NADPH + L-Aspartate 4-semialdehyde + H+ → L-Homoserine + NADP+  (cytoplasmic)
   Genes: Afer_1813

11. L-Aspartate 4-semialdehyde + NADH + H+ => L-Homoserine + NAD+ (R01773__cytop), EC 1.1.1.3
   L-Aspartate 4-semialdehyde + NADH + H+ → L-Homoserine + NAD+  (cytoplasmic)
   Genes: Afer_1813

12. S-Adenosyl-L-homocysteine + H2O => Adenosine + L-Homocysteine (R00192__cytop), EC 3.3.1.1
   H2O + S-Adenosyl-L-homocysteine → Adenosine + L-Homocysteine  (cytoplasmic)
   Genes: Afer_1765

13. 3-Phospho-D-glycerate + NAD+ <=> 3-Phosphonooxypyruvate + NADH + H+ (R01513__cytop), EC 1.1.1.95
   NAD+ + 3-Phospho-D-glycerate ⇌ 3-Phosphonooxypyruvate + NADH + H+  (cytoplasmic)
   Genes: Afer_1530

14. O-Phospho-L-serine + 2-Oxoglutarate <=> 3-Phosphonooxypyruvate + L-Glutamate (R04173__cytop), EC 2.6.1.52
   O-Phospho-L-serine + 2-Oxoglutarate ⇌ 3-Phosphonooxypyruvate + L-Glutamate  (cytoplasmic)
   Genes: Afer_1532

15. ATP + L-Aspartate => ADP + 4-Phospho-L-aspartate (R00480__cytop), EC 2.7.2.4
   L-Aspartate + ATP → ADP + 4-Phospho-L-aspartate  (cytoplasmic)
   Genes: Afer_0111

Genes: Afer_1840, Afer_1495, Afer_1692, Afer_0112, Afer_1336, Afer_0269, Afer_0723, Afer_1813, Afer_1765, Afer_1530, Afer_1532, Afer_0111